AGORA2 Escherichia coli P0298942 12: genome-scale metabolic model of Escherichia coli P0298942 12 (version 2.01)
AGORA2 reconstructs the metabolism of human-associated microbes: drafts from KBase/ModelSEED refined with the DEMETER pipeline (Heinken et al. 2023, PMID 36658342).

The model has 3205 reactions, 2618 metabolites and 931 genes. Metabolites by compartment: cytosol 1506, extracellular space 556, periplasm 556.

Subsystems (reactions, genes):
- Transport, periplasmatic: 1149, 0
- Exchange/demand reaction: 578, 105
- Glycerophospholipid metabolism: 190, 28
- Drug metabolism: 185, 4
- Fatty acid synthesis: 127, 10
- Nucleotide interconversion: 77, 47
- Reactions with no subsystem: 38, 12
- Cell wall biosynthesis: 37, 24
- Arginine and proline metabolism: 35, 30
- Glycolysis/gluconeogenesis: 33, 42
- Lipopolysaccharide biosynthesis: 30, 23
- Valine, leucine, and isoleucine metabolism: 29, 28
- Ubiquinone and other terpenoid-quinone biosynthesis: 28, 18
- Pentose phosphate pathway: 28, 22
- Phenylalanine metabolism: 27, 29
- Citric acid cycle: 25, 36
- Pyruvate metabolism: 24, 35
- Folate metabolism: 24, 19
- Pyrimidine synthesis: 23, 17
- Glycine, serine, alanine, and threonine metabolism: 22, 27
- Methionine and cysteine metabolism: 20, 22
- Vitamin B12 metabolism: 20, 11
- Starch and sucrose metabolism: 20, 15
- Peptide metabolism: 18, 8
- NAD metabolism: 18, 16
- Fructose and mannose metabolism: 18, 16
- Biotin metabolism: 17, 9
- Tyrosine metabolism: 16, 16
- Pentose and glucuronate interconversions: 16, 16
- Terpenoid backbone biosynthesis: 16, 9
- Glyoxylate and dicarboxylate metabolism: 16, 25
- Lysine metabolism: 15, 12
- Purine catabolism: 15, 16
- Thiamine metabolism: 14, 14
- Vitamin B2 metabolism: 14, 13
- Vitamin B6 metabolism: 13, 14
- Aminosugar metabolism: 13, 15
- Purine synthesis: 13, 12
- CoA synthesis: 12, 10
- Histidine metabolism: 12, 9
- Pyrimidine catabolism: 12, 7
- Propanoate metabolism: 11, 14
- Tryptophan metabolism: 11, 12
- Galactose metabolism: 11, 11
- Glutamate metabolism: 10, 18
- Fatty acid oxidation: 10, 7
- Alanine and aspartate metabolism: 10, 13
- Butanoate metabolism: 9, 10
- Heme synthesis: 9, 8
- Glutathione metabolism: 8, 13
- Sulfur metabolism: 8, 10
- Urea cycle: 7, 10
- Ascorbate and aldarate metabolism: 6, 4
- Nitrogen metabolism: 6, 3
- Unassigned: 5, 3
- Nucleotide salvage pathway: 4, 4
- Others: 4, 4
- Cholesterol metabolism: 4, 3
- Bile acid metabolism: 3, 0
- Tetrahydrobiopterin metabolism: 3, 2
- Plant polysaccharide degradation: 3, 1
- Inositol phosphate metabolism: 3, 1
- ROS detoxification: 3, 6
- Aminobenzoate degradation: 2, 2
- Beta-alanine metabolism: 2, 2
- Biosynthesis of siderophore group nonribosomal peptides: 2, 2
- Nucleotide sugar metabolism: 2, 5
- tRNA Charging: 2, 2
- Carbon fixation pathways in prokaryotes: 1, 2
- Benzoate degradation: 1, 0
- Transport, extracellular: 1, 0
- Heparan sulfate degradation: 1, 1
- Miscellaneous: 1, 2
- Squalene and cholesterol synthesis: 1, 1
- Oxidative phosphorylation: 1, 1
- Lipoate metabolism: 1, 2
- Selenoamino acid metabolism: 1, 1
- Naphthalene degradation: 1, 3